596315.3 (emmamglass/ProbioticsAndWomensHealth): Terpenoid backbone biosynthesis
Organism: Peptostreptococcus stomatis DSM 17678
14 reactions and 10 genes.
The model file names no subsystems; reactions are grouped by the subsystem or pathway that their identifiers have in BiGG, VMH, KEGG or MetaCyc, so a group may be only a fragment of its pathway.
Gene identifiers with a prefix, such as roc:HF520_13625, appear to be sequence matches in KEGG and can belong to other species.

- CMP + 2-C-methyl-D-erythritol2-4-cyclodiphosphate -> 2-phospho-4--cytidine5-diphospho-2-C-methyl-D-erythritol in the cytosol. 2-C-methyl-D-erythritol 2,4-cyclodiphosphate synthase (EC 4.6.1.12), encoded by roc:HF520_13625.
- 4--cytidine5-diphospho-2-C-methyl-D-erythritol + ATP <-> ADP + H+ + 2-phospho-4--cytidine5-diphospho-2-C-methyl-D-erythritol in the cytosol. Cdp-Me Kinase (EC 2.7.1.148), encoded by psor:RSJ16_17200.
- 2-C-methyl-D-erythritol4-phosphate + NADP <-> 1-deoxy-D-xylulose5-phosphate + NADPH + H+ in the cytosol. 1-Deoxy-D-xylulose-5-phosphate isomeroreductase (EC 1.1.1.267), encoded by psor:RSJ16_12985.
- 2 H+ + 2-C-methyl-D-erythritol2-4-cyclodiphosphate + 2 Reducedferredoxin <-> H2O + 1-Hydroxy-2-methyl-2-butenyl 4-diphosphate + 2 Oxidizedferredoxin in the cytosol. (E)-4-hydroxy-3-methylbut-2-en-1-yl-diphosphate:oxidized ferredoxin (EC 1.17.7.1), encoded by psor:RSJ16_12975.
- 1-Hydroxy-2-methyl-2-butenyl 4-diphosphate + NADH + H+ -> DMAPP + H2O + NAD in the cytosol. (E)-4-hydroxy-3-methylbut-2-en-1-yl diphosphate reductase (EC 1.17.1.2), encoded by tfr:BR63_04245 or cdf:CD630_18180.
- Isopentenyldiphosphate + DMAPP -> PPi + H+ + Geranyldiphosphate in the cytosol. (2E,6E)-farnesyl diphosphate synthetase (EC 2.5.1.1), encoded by roc:HF520_09555.
- Geranyldiphosphate + Isopentenyldiphosphate -> PPi + H+ + Farnesyldiphosphate in the cytosol. (2E,6E)-farnesyl diphosphate synthase (EC 2.5.1.10), encoded by roc:HF520_09555.
- Farnesyldiphosphate + 4 Isopentenyldiphosphate -> all-trans-Heptaprenyl diphosphate + 4 PPi + 4 H+ in the cytosol. Heppp Synthase (EC 2.5.1.30), encoded by sth:STH903 or phx:KGNDJEFE_00514.
- Isopentenyldiphosphate + Farnesyldiphosphate -> Geranylgeranyl diphosphate + PPi + H+ in the cytosol. Trans,Trans-Farnesyl-Diphosphate:Isopentenyl-Diphosphate Farnesyltranstransferase (EC 2.5.1.29), encoded by roc:HF520_09555.
- Isopentenyldiphosphate <-> DMAPP in the cytosol. Isopentenylpyrophosphate Isomerase (EC 5.3.3.2), no gene assigned.
- NADPH + H+ + 1-Hydroxy-2-methyl-2-butenyl 4-diphosphate -> H2O + NADP + Isopentenyldiphosphate in the cytosol. (E)-4-hydroxy-3-methylbut-2-en-1-yl diphosphate reductase (EC 1.17.1.2), encoded by tfr:BR63_04245 or cdf:CD630_18180.
- 7 Isopentenyldiphosphate + trans,trans,cis-Geranylgeranyl diphosphate -> Bactoprenyl diphosphate + 7 PPi + 7 H+ in the cytosol. Di-Trans,Poly-Cis-Decaprenyl-Diphosphate:Isopentenyl-Diphosphate (EC 2.5.1.31), encoded by roc:HF520_04750.
- Isopentenyl phosphate + ATP + H+ <-> ADP + Isopentenyldiphosphate in the cytosol. Isopentenyl Phosphate Kinase (EC 2.7.4.-, 2.7.4.26), no gene assigned.
- 2 NADP + CoA + Mevalonic acid <-> 2 NADPH + 2 H+ + HMG-CoA in the cytosol. (R)-Mevalonate:NADP+ oxidoreductase (CoA acylating) (EC 1.1.1.34), no gene assigned.

Genes: roc:HF520_13625, roc:HF520_04750, psor:RSJ16_12985, tfr:BR63_04245, cdf:CD630_18180, sth:STH903, phx:KGNDJEFE_00514, roc:HF520_09555, psor:RSJ16_17200, psor:RSJ16_12975